Homo sapiens (carrascomj/notebooks), a genome-scale metabolic model of Homo sapiens: subsystems with one or two reactions

Ascorbate and Aldarate Metabolism
1. Glutathione dehydrogenase (dehydroascorbate reductase), EC 1.8.5.1
   Dehydroascorbate + 2 Reduced glutathione => L-Ascorbate + Oxidized glutathione  (cytosol)

Glutamate metabolism
1. Glutathione oxidoreductase, EC 1.8.1.7
   Oxidized glutathione + H+ + NADPH => 2 Reduced glutathione + NADP+  (cytosol)
   Genes: GSR [Gsr_AT2]
2. Glutamine synthetase, EC 6.3.1.2
   ATP + L-Glutamate + Ammonium => ADP + L-Glutamine + H+ + Phosphate  (cytosol)
   Genes: GLUL [Glul_AT1]

Miscellaneous
1. HCO3 equilibration reaction, EC 4.2.1.1
   CO2 + H2O <=> H+ + Bicarbonate  (cytosol)
   Genes: CA2 [Ca2_AT1] or CA1 [Ca1_AT1] or CA3 [Ca3_AT1]

Eicosanoid Metabolism
1. Leukotriene A-4 hydrolase, EC 3.3.2.6
   H2O + Leukotriene A4 cytosol => Leukotriene B4(1-)  (cytosol)
   Genes: LTA4H [Lta4h_AT1]

Arginine and Proline Metabolism
1. Adenosylmethionine decarboxylase, EC 4.1.1.50
   S-Adenosyl-L-methionine + H+ => S-Adenosylmethioninamine + CO2  (cytosol)
   Genes: AMD1 [Amd1_AT1]
2. 5  methylthioadenosine phosphorylase, EC 2.4.2.28
   5-Methylthioadenosine + Phosphate => 5-Methylthio-5-deoxy-D-ribose 1-phosphate + Adenine  (cytosol)
   Genes: MTAP [Mtap_AT1]

Starch and Sucrose Metabolism
1. UDPglucose 6-dehydrogenase, EC 1.1.1.22
   H2O + 2 NAD+ + UDPglucose => 3 H+ + 2 NADH + UDP-D-glucuronate  (cytosol)
   Genes: UGDH [Ugdh_AT1]

ROS Detoxification
1. Catalase, EC 1.11.1.21, 1.11.1.6
   2 Hydrogen peroxide => 2 H2O + O2  (cytosol)
   Genes: CAT [Cat_AT1]

Pyrimidine Catabolism
1. 5'-nucleotidase (UMP), EC 3.1.3.5
   H2O + UMP => Phosphate + Uridine  (cytosol)
   Genes: NT5C3A [Nt5C3_AT1]

Pyrimidine Biosynthesis
1. Orotidine-5'-phosphate decarboxylase, EC 4.1.1.23
   H+ + Orotidine 5'-phosphate => CO2 + UMP  (cytosol)
   Genes: UMPS [Umps_AT1]
2. Orotate phosphoribosyltransferase, EC 2.4.2.10
   Orotidine 5'-phosphate + Diphosphate <=> Orotate + 5-Phospho-alpha-D-ribose 1-diphosphate  (cytosol)
   Genes: UMPS [Umps_AT1]

Phenylalanine metabolism
1. Phenylalanine transaminase, EC 2.6.1.1, 2.6.1.5, 2.6.1.57, 2.6.1.9
   2-Oxoglutarate + L-Phenylalanine <=> L-Glutamate + Phenylpyruvate  (cytosol)
   Genes: GOT1 [Got1_AT1]

Oxidative Phosphorylation
1. Inorganic diphosphatase, EC 3.6.1.1
   H2O + Diphosphate => H+ + 2 Phosphate  (cytosol)
   Genes: PPA2 [Ppa2_AT3] or PPA2 [Ppa2_AT1] or PPA2 [Ppa2_AT2] or PPA2 [Ppa2_AT4]